The Consensus Genome-Scale Metabolic Model of Yeast (hongzhonglu/digital_cell_course): Glycerophospholipid metabolism
Organism: Saccharomyces cerevisiae S288C
133 reactions and 19 genes.

1. glycerol-3-phosphate dehydrogenase (NAD) (r_0491), EC 1.1.1.8
   dihydroxyacetone phosphate + H+ + NADH → glycerol 3-phosphate + NAD  (cytoplasm)
   Genes: GPD1 or GPD2
   Evidence: PMID 8196651

2. acyl dhap reductase (16:0), ER membrane (r_2324), EC 1.1.1.101
   H+ + NADPH + acylglycerone phosphate (16:0) → NADP(+) + 1-acyl-sn-glycerol 3-phosphate (16:0)  (endoplasmic reticulum membrane)
   Genes: AYR1
   Evidence: PMID 22345606

3. acyl dhap reductase (16:1), ER membrane (r_2325), EC 1.1.1.101
   H+ + NADPH + acylglycerone phosphate (16:1) → NADP(+) + 1-acyl-sn-glycerol 3-phosphate (16:1)  (endoplasmic reticulum membrane)
   Genes: AYR1
   Evidence: PMID 22345606

4. acyl dhap reductase (18:0), ER membrane (r_2326), EC 1.1.1.101
   H+ + NADPH + acylglycerone phosphate (18:0) → NADP(+) + 1-acyl-sn-glycerol 3-phosphate (18:0)  (endoplasmic reticulum membrane)
   Genes: AYR1
   Evidence: PMID 22345606

5. acyl dhap reductase (18:1), ER membrane (r_2327), EC 1.1.1.101
   H+ + NADPH + acylglycerone phosphate (18:1) → NADP(+) + 1-acyl-sn-glycerol 3-phosphate (18:1)  (endoplasmic reticulum membrane)
   Genes: AYR1
   Evidence: PMID 22345606

6. acyl dhap reductase (16:0), lipid particle (r_2328), EC 1.1.1.101
   H+ + acylglycerone phosphate (16:0) + NADPH → 1-acyl-sn-glycerol 3-phosphate (16:0) + NADP(+)  (lipid particle)
   Genes: AYR1
   Evidence: PMID 22345606

7. acyl dhap reductase (16:1), lipid particle (r_2329), EC 1.1.1.101
   H+ + acylglycerone phosphate (16:1) + NADPH → 1-acyl-sn-glycerol 3-phosphate (16:1) + NADP(+)  (lipid particle)
   Genes: AYR1
   Evidence: PMID 22345606

8. acyl dhap reductase (18:0), lipid particle (r_2330), EC 1.1.1.101
   H+ + acylglycerone phosphate (18:0) + NADPH → 1-acyl-sn-glycerol 3-phosphate (18:0) + NADP(+)  (lipid particle)
   Genes: AYR1
   Evidence: PMID 22345606

9. acyl dhap reductase (18:1), lipid particle (r_2331), EC 1.1.1.101
   H+ + acylglycerone phosphate (18:1) + NADPH → 1-acyl-sn-glycerol 3-phosphate (18:1) + NADP(+)  (lipid particle)
   Genes: AYR1
   Evidence: PMID 22345606

10. CDP-diacylglycerol synthase (1-16:0, 2-16:1), ER membrane (r_2432), EC 2.7.7.41
   H+ + phosphatidate (1-16:0, 2-16:1) + CTP ⇌ diphosphate + CDP-diacylglycerol (1-16:0, 2-16:1)  (endoplasmic reticulum membrane)
   Genes: CDS1
   Evidence: PMID 22345606

11. PS synthase (1-16:0, 2-16:1), ER membrane (r_2446), EC 2.7.8.8
   CDP-diacylglycerol (1-16:0, 2-16:1) + L-serine → 2 H+ + CMP + phosphatidyl-L-serine (1-16:0, 2-16:1)  (endoplasmic reticulum membrane)
   Genes: CHO1
   Evidence: PMID 22345606
   Note: model.S(1281,1138) curated (PR #222)

12. CDP-diacylglycerol synthase (1-16:1, 2-16:1), ER membrane (r_2433), EC 2.7.7.41
   H+ + phosphatidate (1-16:1, 2-16:1) + CTP ⇌ diphosphate + CDP-diacylglycerol (1-16:1, 2-16:1)  (endoplasmic reticulum membrane)
   Genes: CDS1
   Evidence: PMID 22345606

13. PS synthase (1-16:1, 2-16:1), ER membrane (r_2447), EC 2.7.8.8
   CDP-diacylglycerol (1-16:1, 2-16:1) + L-serine → 2 H+ + CMP + phosphatidyl-L-serine (1-16:1, 2-16:1)  (endoplasmic reticulum membrane)
   Genes: CHO1
   Evidence: PMID 22345606
   Note: model.S(1281,1139) curated (PR #222)

14. CDP-diacylglycerol synthase (1-16:0, 2-18:1), ER membrane (r_2436), EC 2.7.7.41
   H+ + phosphatidate (1-16:0, 2-18:1) + CTP ⇌ diphosphate + CDP-diacylglycerol (1-16:0, 2-18:1)  (endoplasmic reticulum membrane)
   Genes: CDS1
   Evidence: PMID 22345606

15. PS synthase (1-16:0, 2-18:1), ER membrane (r_2450), EC 2.7.8.8
   CDP-diacylglycerol (1-16:0, 2-18:1) + L-serine → 2 H+ + CMP + phosphatidyl-L-serine (1-16:0, 2-18:1)  (endoplasmic reticulum membrane)
   Genes: CHO1
   Evidence: PMID 22345606
   Note: model.S(1281,1142) curated (PR #222)

16. CDP-diacylglycerol synthase (1-16:1, 2-18:1), ER membrane (r_2437), EC 2.7.7.41
   H+ + phosphatidate (1-16:1, 2-18:1) + CTP ⇌ diphosphate + CDP-diacylglycerol (1-16:1, 2-18:1)  (endoplasmic reticulum membrane)
   Genes: CDS1
   Evidence: PMID 22345606

17. PS synthase (1-16:1, 2-18:1), ER membrane (r_2451), EC 2.7.8.8
   CDP-diacylglycerol (1-16:1, 2-18:1) + L-serine → 2 H+ + CMP + phosphatidyl-L-serine (1-16:1, 2-18:1)  (endoplasmic reticulum membrane)
   Genes: CHO1
   Evidence: PMID 22345606
   Note: model.S(1281,1143) curated (PR #222)

18. CDP-diacylglycerol synthase (1-18:0, 2-18:1), ER membrane (r_2438), EC 2.7.7.41
   H+ + phosphatidate (1-18:0, 2-18:1) + CTP ⇌ diphosphate + CDP-diacylglycerol (1-18:0, 2-18:1)  (endoplasmic reticulum membrane)
   Genes: CDS1
   Evidence: PMID 22345606

19. PS synthase (1-18:0, 2-18:1), ER membrane (r_2452), EC 2.7.8.8
   CDP-diacylglycerol (1-18:0, 2-18:1) + L-serine → 2 H+ + CMP + phosphatidyl-L-serine (1-18:0, 2-18:1)  (endoplasmic reticulum membrane)
   Genes: CHO1
   Evidence: PMID 22345606
   Note: model.S(1281,1144) curated (PR #222)

20. PS decarboxylase (1-16:0, 2-16:1), mitochondrial membrane (r_2464), EC 4.1.1.65
   phosphatidyl-L-serine (1-16:0, 2-16:1) → CO2 + phosphatidylethanolamine (1-16:0, 2-16:1)  (mitochondrial membrane)
   Genes: PSD1
   Evidence: PMID 22345606
   Note: model.S(1588,1156) curated (PR #222)

21. PS decarboxylase (1-16:1, 2-16:1), mitochondrial membrane (r_2465), EC 4.1.1.65
   phosphatidyl-L-serine (1-16:1, 2-16:1) → CO2 + phosphatidylethanolamine (1-16:1, 2-16:1)  (mitochondrial membrane)
   Genes: PSD1
   Evidence: PMID 22345606
   Note: model.S(1588,1157) curated (PR #222)

22. PS decarboxylase (1-18:0, 2-16:1), mitochondrial membrane (r_2466), EC 4.1.1.65
   phosphatidyl-L-serine (1-18:0, 2-16:1) → CO2 + phosphatidylethanolamine (1-18:0, 2-16:1)  (mitochondrial membrane)
   Genes: PSD1
   Evidence: PMID 22345606
   Note: model.S(1588,1158) curated (PR #222)

23. PS decarboxylase (1-18:1, 2-16:1), mitochondrial membrane (r_2467), EC 4.1.1.65
   phosphatidyl-L-serine (1-18:1, 2-16:1) → CO2 + phosphatidylethanolamine (1-18:1, 2-16:1)  (mitochondrial membrane)
   Genes: PSD1
   Evidence: PMID 22345606
   Note: model.S(1588,1159) curated (PR #222)

24. PS decarboxylase (1-16:0, 2-18:1), mitochondrial membrane (r_2468), EC 4.1.1.65
   phosphatidyl-L-serine (1-16:0, 2-18:1) → CO2 + phosphatidylethanolamine (1-16:0, 2-18:1)  (mitochondrial membrane)
   Genes: PSD1
   Evidence: PMID 22345606
   Note: model.S(1588,1160) curated (PR #222)

25. PS decarboxylase (1-16:1, 2-18:1), mitochondrial membrane (r_2469), EC 4.1.1.65
   phosphatidyl-L-serine (1-16:1, 2-18:1) → CO2 + phosphatidylethanolamine (1-16:1, 2-18:1)  (mitochondrial membrane)
   Genes: PSD1
   Evidence: PMID 22345606
   Note: model.S(1588,1161) curated (PR #222)

26. PS decarboxylase (1-18:0, 2-18:1), mitochondrial membrane (r_2470), EC 4.1.1.65
   phosphatidyl-L-serine (1-18:0, 2-18:1) → CO2 + phosphatidylethanolamine (1-18:0, 2-18:1)  (mitochondrial membrane)
   Genes: PSD1
   Evidence: PMID 22345606
   Note: model.S(1588,1162) curated (PR #222)

27. PS decarboxylase (1-18:1, 2-18:1), mitochondrial membrane (r_2471), EC 4.1.1.65
   phosphatidyl-L-serine (1-18:1, 2-18:1) → CO2 + phosphatidylethanolamine (1-18:1, 2-18:1)  (mitochondrial membrane)
   Genes: PSD1
   Evidence: PMID 22345606
   Note: model.S(1588,1163) curated (PR #222)

28. PS decarboxylase (1-16:0, 2-16:1), Golgi membrane (r_2472), EC 4.1.1.65
   phosphatidyl-L-serine (1-16:0, 2-16:1) → CO2 + phosphatidylethanolamine (1-16:0, 2-16:1)  (Golgi membrane)
   Genes: PSD2
   Evidence: PMID 22345606
   Note: model.S(1640,1164) curated (PR #222)

29. PS decarboxylase (1-16:1, 2-16:1), Golgi membrane (r_2473), EC 4.1.1.65
   phosphatidyl-L-serine (1-16:1, 2-16:1) → CO2 + phosphatidylethanolamine (1-16:1, 2-16:1)  (Golgi membrane)
   Genes: PSD2
   Evidence: PMID 22345606
   Note: model.S(1640,1165) curated (PR #222)

30. PS decarboxylase (1-18:0, 2-16:1), Golgi membrane (r_2474), EC 4.1.1.65
   phosphatidyl-L-serine (1-18:0, 2-16:1) → CO2 + phosphatidylethanolamine (1-18:0, 2-16:1)  (Golgi membrane)
   Genes: PSD2
   Evidence: PMID 22345606
   Note: model.S(1640,1166) curated (PR #222)

31. PS decarboxylase (1-18:1, 2-16:1), Golgi membrane (r_2475), EC 4.1.1.65
   phosphatidyl-L-serine (1-18:1, 2-16:1) → CO2 + phosphatidylethanolamine (1-18:1, 2-16:1)  (Golgi membrane)
   Genes: PSD2
   Evidence: PMID 22345606
   Note: model.S(1640,1167) curated (PR #222)

32. PS decarboxylase (1-16:0, 2-18:1), Golgi membrane (r_2476), EC 4.1.1.65
   phosphatidyl-L-serine (1-16:0, 2-18:1) → CO2 + phosphatidylethanolamine (1-16:0, 2-18:1)  (Golgi membrane)
   Genes: PSD2
   Evidence: PMID 22345606
   Note: model.S(1640,1168) curated (PR #222)

33. PS decarboxylase (1-16:1, 2-18:1), Golgi membrane (r_2477), EC 4.1.1.65
   phosphatidyl-L-serine (1-16:1, 2-18:1) → CO2 + phosphatidylethanolamine (1-16:1, 2-18:1)  (Golgi membrane)
   Genes: PSD2
   Evidence: PMID 22345606
   Note: model.S(1640,1169) curated (PR #222)

34. PS decarboxylase (1-18:0, 2-18:1), Golgi membrane (r_2478), EC 4.1.1.65
   phosphatidyl-L-serine (1-18:0, 2-18:1) → CO2 + phosphatidylethanolamine (1-18:0, 2-18:1)  (Golgi membrane)
   Genes: PSD2
   Evidence: PMID 22345606
   Note: model.S(1640,1170) curated (PR #222)

35. PS decarboxylase (1-18:1, 2-18:1), Golgi membrane (r_2479), EC 4.1.1.65
   phosphatidyl-L-serine (1-18:1, 2-18:1) → CO2 + phosphatidylethanolamine (1-18:1, 2-18:1)  (Golgi membrane)
   Genes: PSD2
   Evidence: PMID 22345606
   Note: model.S(1640,1171) curated (PR #222)

36. PS decarboxylase (1-16:0, 2-16:1), vacuolar membrane (r_2480), EC 4.1.1.65
   phosphatidyl-L-serine (1-16:0, 2-16:1) → CO2 + phosphatidylethanolamine (1-16:0, 2-16:1)  (vacuolar membrane)
   Genes: PSD2
   Evidence: PMID 22345606
   Note: model.S(1658,1172) curated (PR #222)

37. PS decarboxylase (1-16:1, 2-16:1), vacuolar membrane (r_2481), EC 4.1.1.65
   phosphatidyl-L-serine (1-16:1, 2-16:1) → CO2 + phosphatidylethanolamine (1-16:1, 2-16:1)  (vacuolar membrane)
   Genes: PSD2
   Evidence: PMID 22345606
   Note: model.S(1658,1173) curated (PR #222)

38. PS decarboxylase (1-18:0, 2-16:1), vacuolar membrane (r_2482), EC 4.1.1.65
   phosphatidyl-L-serine (1-18:0, 2-16:1) → CO2 + phosphatidylethanolamine (1-18:0, 2-16:1)  (vacuolar membrane)
   Genes: PSD2
   Evidence: PMID 22345606
   Note: model.S(1658,1174) curated (PR #222)

39. PS decarboxylase (1-18:1, 2-16:1), vacuolar membrane (r_2483), EC 4.1.1.65
   phosphatidyl-L-serine (1-18:1, 2-16:1) → CO2 + phosphatidylethanolamine (1-18:1, 2-16:1)  (vacuolar membrane)
   Genes: PSD2
   Evidence: PMID 22345606
   Note: model.S(1658,1175) curated (PR #222)

40. PS decarboxylase (1-16:0, 2-18:1), vacuolar membrane (r_2484), EC 4.1.1.65
   phosphatidyl-L-serine (1-16:0, 2-18:1) → CO2 + phosphatidylethanolamine (1-16:0, 2-18:1)  (vacuolar membrane)
   Genes: PSD2
   Evidence: PMID 22345606
   Note: model.S(1658,1176) curated (PR #222)

41. PS decarboxylase (1-16:1, 2-18:1), vacuolar membrane (r_2485), EC 4.1.1.65
   phosphatidyl-L-serine (1-16:1, 2-18:1) → CO2 + phosphatidylethanolamine (1-16:1, 2-18:1)  (vacuolar membrane)
   Genes: PSD2
   Evidence: PMID 22345606
   Note: model.S(1658,1177) curated (PR #222)

42. PS decarboxylase (1-18:0, 2-18:1), vacuolar membrane (r_2486), EC 4.1.1.65
   phosphatidyl-L-serine (1-18:0, 2-18:1) → CO2 + phosphatidylethanolamine (1-18:0, 2-18:1)  (vacuolar membrane)
   Genes: PSD2
   Evidence: PMID 22345606
   Note: model.S(1658,1178) curated (PR #222)

43. PS decarboxylase (1-18:1, 2-18:1), vacuolar membrane (r_2487), EC 4.1.1.65
   phosphatidyl-L-serine (1-18:1, 2-18:1) → CO2 + phosphatidylethanolamine (1-18:1, 2-18:1)  (vacuolar membrane)
   Genes: PSD2
   Evidence: PMID 22345606
   Note: model.S(1658,1179) curated (PR #222)

44. PE methyltransferase (1-16:0, 2-16:1), ER membrane (r_2488), EC 2.1.1.17, 2.1.1.71
   phosphatidylethanolamine (1-16:0, 2-16:1) + S-adenosyl-L-methionine → H+ + S-adenosyl-L-homocysteine + phosphatidyl-N-methylethanolamine (1-16:0, 2-16:1)  (endoplasmic reticulum membrane)
   Genes: CHO2 or OPI3
   Evidence: PMID 22345606

45. phosphatidyl-N-methylethanolamine methyltransferase (1-16:0, 2-16:1), ER membrane (r_2496), EC 2.1.1.17, 2.1.1.71
   S-adenosyl-L-methionine + phosphatidyl-N-methylethanolamine (1-16:0, 2-16:1) → H+ + S-adenosyl-L-homocysteine + phosphatidyl-N,N-dimethylethanolamine (1-16:0, 2-16:1)  (endoplasmic reticulum membrane)
   Genes: OPI3
   Evidence: PMID 22345606

46. phosphatidyl-N,N-dimethylethanolamine methyltransferase (1-16:0, 2-16:1), ER membrane (r_2504), EC 2.1.1.17, 2.1.1.71
   S-adenosyl-L-methionine + phosphatidyl-N,N-dimethylethanolamine (1-16:0, 2-16:1) → H+ + S-adenosyl-L-homocysteine + phosphatidylcholine (1-16:0, 2-16:1)  (endoplasmic reticulum membrane)
   Genes: OPI3
   Evidence: PMID 22345606

47. PE methyltransferase (1-16:1, 2-16:1), ER membrane (r_2489), EC 2.1.1.17, 2.1.1.71
   S-adenosyl-L-methionine + phosphatidylethanolamine (1-16:1, 2-16:1) → H+ + S-adenosyl-L-homocysteine + phosphatidyl-N-methylethanolamine (1-16:1, 2-16:1)  (endoplasmic reticulum membrane)
   Genes: CHO2 or OPI3
   Evidence: PMID 22345606

48. PE methyltransferase (1-18:0, 2-16:1), ER membrane (r_2490), EC 2.1.1.17, 2.1.1.71
   S-adenosyl-L-methionine + phosphatidylethanolamine (1-18:0, 2-16:1) → H+ + S-adenosyl-L-homocysteine + phosphatidyl-N-methylethanolamine (1-18:0, 2-16:1)  (endoplasmic reticulum membrane)
   Genes: CHO2 or OPI3
   Evidence: PMID 22345606

49. PE methyltransferase (1-18:1, 2-16:1), ER membrane (r_2491), EC 2.1.1.17, 2.1.1.71
   S-adenosyl-L-methionine + phosphatidylethanolamine (1-18:1, 2-16:1) → H+ + S-adenosyl-L-homocysteine + phosphatidyl-N-methylethanolamine (1-18:1, 2-16:1)  (endoplasmic reticulum membrane)
   Genes: CHO2 or OPI3
   Evidence: PMID 22345606

50. phosphatidyl-N-methylethanolamine methyltransferase (1-18:1, 2-16:1), ER membrane (r_2499), EC 2.1.1.17, 2.1.1.71
   S-adenosyl-L-methionine + phosphatidyl-N-methylethanolamine (1-18:1, 2-16:1) → H+ + S-adenosyl-L-homocysteine + phosphatidyl-N,N-dimethylethanolamine (1-18:1, 2-16:1)  (endoplasmic reticulum membrane)
   Genes: OPI3
   Evidence: PMID 22345606

51. phosphatidyl-N,N-dimethylethanolamine methyltransferase (1-18:1, 2-16:1), ER membrane (r_2507), EC 2.1.1.17, 2.1.1.71
   S-adenosyl-L-methionine + phosphatidyl-N,N-dimethylethanolamine (1-18:1, 2-16:1) → H+ + S-adenosyl-L-homocysteine + phosphatidylcholine (1-18:1, 2-16:1)  (endoplasmic reticulum membrane)
   Genes: OPI3
   Evidence: PMID 22345606

52. PE methyltransferase (1-16:0, 2-18:1), ER membrane (r_2492), EC 2.1.1.17, 2.1.1.71
   S-adenosyl-L-methionine + phosphatidylethanolamine (1-16:0, 2-18:1) → H+ + S-adenosyl-L-homocysteine + phosphatidyl-N-methylethanolamine (1-16:0, 2-18:1)  (endoplasmic reticulum membrane)
   Genes: CHO2 or OPI3
   Evidence: PMID 22345606

53. phosphatidyl-N-methylethanolamine methyltransferase (1-16:0, 2-18:1), ER membrane (r_2500), EC 2.1.1.17, 2.1.1.71
   S-adenosyl-L-methionine + phosphatidyl-N-methylethanolamine (1-16:0, 2-18:1) → H+ + S-adenosyl-L-homocysteine + phosphatidyl-N,N-dimethylethanolamine (1-16:0, 2-18:1)  (endoplasmic reticulum membrane)
   Genes: OPI3
   Evidence: PMID 22345606

54. phosphatidyl-N,N-dimethylethanolamine methyltransferase (1-16:0, 2-18:1), ER membrane (r_2508), EC 2.1.1.17, 2.1.1.71
   S-adenosyl-L-methionine + phosphatidyl-N,N-dimethylethanolamine (1-16:0, 2-18:1) → H+ + S-adenosyl-L-homocysteine + phosphatidylcholine (1-16:0, 2-18:1)  (endoplasmic reticulum membrane)
   Genes: OPI3
   Evidence: PMID 22345606

55. PE methyltransferase (1-16:1, 2-18:1), ER membrane (r_2493), EC 2.1.1.17, 2.1.1.71
   S-adenosyl-L-methionine + phosphatidylethanolamine (1-16:1, 2-18:1) → H+ + S-adenosyl-L-homocysteine + phosphatidyl-N-methylethanolamine (1-16:1, 2-18:1)  (endoplasmic reticulum membrane)
   Genes: CHO2 or OPI3
   Evidence: PMID 22345606

56. phosphatidyl-N-methylethanolamine methyltransferase (1-16:1, 2-18:1), ER membrane (r_2501), EC 2.1.1.17, 2.1.1.71
   S-adenosyl-L-methionine + phosphatidyl-N-methylethanolamine (1-16:1, 2-18:1) → H+ + S-adenosyl-L-homocysteine + phosphatidyl-N,N-dimethylethanolamine (1-16:1, 2-18:1)  (endoplasmic reticulum membrane)
   Genes: OPI3
   Evidence: PMID 22345606

57. phosphatidyl-N,N-dimethylethanolamine methyltransferase (1-16:1, 2-18:1), ER membrane (r_2509), EC 2.1.1.17, 2.1.1.71
   S-adenosyl-L-methionine + phosphatidyl-N,N-dimethylethanolamine (1-16:1, 2-18:1) → H+ + S-adenosyl-L-homocysteine + phosphatidylcholine (1-16:1, 2-18:1)  (endoplasmic reticulum membrane)
   Genes: OPI3
   Evidence: PMID 22345606

58. PE methyltransferase (1-18:0, 2-18:1), ER membrane (r_2494), EC 2.1.1.17, 2.1.1.71
   S-adenosyl-L-methionine + phosphatidylethanolamine (1-18:0, 2-18:1) → H+ + S-adenosyl-L-homocysteine + phosphatidyl-N-methylethanolamine (1-18:0, 2-18:1)  (endoplasmic reticulum membrane)
   Genes: CHO2 or OPI3
   Evidence: PMID 22345606

59. phosphatidyl-N-methylethanolamine methyltransferase (1-18:0, 2-18:1), ER membrane (r_2502), EC 2.1.1.17, 2.1.1.71
   S-adenosyl-L-methionine + phosphatidyl-N-methylethanolamine (1-18:0, 2-18:1) → H+ + S-adenosyl-L-homocysteine + phosphatidyl-N,N-dimethylethanolamine (1-18:0, 2-18:1)  (endoplasmic reticulum membrane)
   Genes: OPI3
   Evidence: PMID 22345606

60. phosphatidyl-N,N-dimethylethanolamine methyltransferase (1-18:0, 2-18:1), ER membrane (r_2510), EC 2.1.1.17, 2.1.1.71
   S-adenosyl-L-methionine + phosphatidyl-N,N-dimethylethanolamine (1-18:0, 2-18:1) → H+ + S-adenosyl-L-homocysteine + phosphatidylcholine (1-18:0, 2-18:1)  (endoplasmic reticulum membrane)
   Genes: OPI3
   Evidence: PMID 22345606

61. PE methyltransferase (1-18:1, 2-18:1), ER membrane (r_2495), EC 2.1.1.17, 2.1.1.71
   S-adenosyl-L-methionine + phosphatidylethanolamine (1-18:1, 2-18:1) → H+ + S-adenosyl-L-homocysteine + phosphatidyl-N-methylethanolamine (1-18:1, 2-18:1)  (endoplasmic reticulum membrane)
   Genes: CHO2 or OPI3
   Evidence: PMID 22345606

62. cholinephosphotransferase (1-16:0, 2-16:1), ER membrane (r_2528), EC 2.7.8.1, 2.7.8.2
   diglyceride (1-16:0, 2-16:1) + CDP-choline → H+ + CMP + phosphatidylcholine (1-16:0, 2-16:1)  (endoplasmic reticulum membrane)
   Genes: EPT1 or CPT1
   Evidence: PMID 22345606

63. cholinephosphotransferase (1-16:1, 2-16:1), ER membrane (r_2529), EC 2.7.8.1, 2.7.8.2
   diglyceride (1-16:1, 2-16:1) + CDP-choline → H+ + CMP + phosphatidylcholine (1-16:1, 2-16:1)  (endoplasmic reticulum membrane)
   Genes: EPT1 or CPT1
   Evidence: PMID 22345606

64. cholinephosphotransferase (1-18:0, 2-16:1), ER membrane (r_2530), EC 2.7.8.1, 2.7.8.2
   diglyceride (1-18:0, 2-16:1) + CDP-choline → H+ + CMP + phosphatidylcholine (1-18:0, 2-16:1)  (endoplasmic reticulum membrane)
   Genes: EPT1 or CPT1
   Evidence: PMID 22345606

65. cholinephosphotransferase (1-18:1, 2-16:1), ER membrane (r_2531), EC 2.7.8.1, 2.7.8.2
   diglyceride (1-18:1, 2-16:1) + CDP-choline → H+ + CMP + phosphatidylcholine (1-18:1, 2-16:1)  (endoplasmic reticulum membrane)
   Genes: EPT1 or CPT1
   Evidence: PMID 22345606

66. cholinephosphotransferase (1-16:0, 2-18:1), ER membrane (r_2532), EC 2.7.8.1, 2.7.8.2
   diglyceride (1-16:0, 2-18:1) + CDP-choline → H+ + CMP + phosphatidylcholine (1-16:0, 2-18:1)  (endoplasmic reticulum membrane)
   Genes: EPT1 or CPT1
   Evidence: PMID 22345606

67. cholinephosphotransferase (1-16:1, 2-18:1), ER membrane (r_2533), EC 2.7.8.1, 2.7.8.2
   diglyceride (1-16:1, 2-18:1) + CDP-choline → H+ + CMP + phosphatidylcholine (1-16:1, 2-18:1)  (endoplasmic reticulum membrane)
   Genes: EPT1 or CPT1
   Evidence: PMID 22345606

68. cholinephosphotransferase (1-18:0, 2-18:1), ER membrane (r_2534), EC 2.7.8.1, 2.7.8.2
   diglyceride (1-18:0, 2-18:1) + CDP-choline → H+ + CMP + phosphatidylcholine (1-18:0, 2-18:1)  (endoplasmic reticulum membrane)
   Genes: EPT1 or CPT1
   Evidence: PMID 22345606

69. cholinephosphotransferase (1-18:1, 2-18:1), ER membrane (r_2535), EC 2.7.8.1, 2.7.8.2
   diglyceride (1-18:1, 2-18:1) + CDP-choline → H+ + CMP + phosphatidylcholine (1-18:1, 2-18:1)  (endoplasmic reticulum membrane)
   Genes: EPT1 or CPT1
   Evidence: PMID 22345606

70. CL (1-16:0, 2-16:1, 3-16:0, 4-16:1) phospholipase (1-position), mitochondrial membrane (r_2584), EC 3.5.1.-
   H2O + cardiolipin (1-16:0, 2-16:1, 3-16:0, 4-16:1) → H+ + monolysocardiolipin (2-16:1, 3-16:0, 4-16:1) + palmitate  (mitochondrial membrane)
   Genes: CLD1
   Evidence: PMID 22345606

71. CL (1-16:0, 2-16:1, 3-16:1, 4-16:1) phospholipase (1-position), mitochondrial membrane (r_2585), EC 3.5.1.-
   H2O + cardiolipin (1-16:0, 2-16:1, 3-16:1, 4-16:1) → H+ + palmitate + monolysocardiolipin (2-16:1, 3-16:1, 4-16:1)  (mitochondrial membrane)
   Genes: CLD1
   Evidence: PMID 22345606

72. CL (1-16:0, 2-16:1, 3-18:0, 4-16:1) phospholipase (1-position), mitochondrial membrane (r_2586), EC 3.5.1.-
   H2O + cardiolipin (1-16:0, 2-16:1, 3-18:0, 4-16:1) → H+ + palmitate + monolysocardiolipin (2-16:1, 3-18:0, 4-16:1)  (mitochondrial membrane)
   Genes: CLD1
   Evidence: PMID 22345606

73. CL (1-16:0, 2-16:1, 3-18:1, 4-16:1) phospholipase (1-position), mitochondrial membrane (r_2587), EC 3.5.1.-
   H2O + cardiolipin (1-16:0, 2-16:1, 3-18:1, 4-16:1) → H+ + palmitate + monolysocardiolipin (2-16:1, 3-18:1, 4-16:1)  (mitochondrial membrane)
   Genes: CLD1
   Evidence: PMID 22345606

74. CL (1-16:0, 2-16:1, 3-16:0, 4-18:1) phospholipase (1-position), mitochondrial membrane (r_2588), EC 3.5.1.-
   H2O + cardiolipin (1-16:0, 2-16:1, 3-16:0, 4-18:1) → H+ + palmitate + monolysocardiolipin (2-16:1, 3-16:0, 4-18:1)  (mitochondrial membrane)
   Genes: CLD1
   Evidence: PMID 22345606

75. CL (1-16:0, 2-16:1, 3-16:1, 4-18:1) phospholipase (1-position), mitochondrial membrane (r_2589), EC 3.5.1.-
   H2O + cardiolipin (1-16:0, 2-16:1, 3-16:1, 4-18:1) → H+ + palmitate + monolysocardiolipin (2-16:1, 3-16:1, 4-18:1)  (mitochondrial membrane)
   Genes: CLD1
   Evidence: PMID 22345606

76. CL (1-18:0, 2-16:1, 3-16:0, 4-16:1) phospholipase (1-position), mitochondrial membrane (r_2590), EC 3.5.1.-
   H2O + cardiolipin (1-18:0, 2-16:1, 3-16:0, 4-16:1) → H+ + monolysocardiolipin (2-16:1, 3-16:0, 4-16:1) + stearate  (mitochondrial membrane)
   Genes: CLD1
   Evidence: PMID 22345606

77. CL (1-18:0, 2-16:1, 3-16:1, 4-16:1) phospholipase (1-position), mitochondrial membrane (r_2591), EC 3.5.1.-
   H2O + cardiolipin (1-18:0, 2-16:1, 3-16:1, 4-16:1) → H+ + monolysocardiolipin (2-16:1, 3-16:1, 4-16:1) + stearate  (mitochondrial membrane)
   Genes: CLD1
   Evidence: PMID 22345606

78. CL (1-18:0, 2-16:1, 3-18:0, 4-16:1) phospholipase (1-position), mitochondrial membrane (r_2592), EC 3.5.1.-
   H2O + cardiolipin (1-18:0, 2-16:1, 3-18:0, 4-16:1) → H+ + monolysocardiolipin (2-16:1, 3-18:0, 4-16:1) + stearate  (mitochondrial membrane)
   Genes: CLD1
   Evidence: PMID 22345606

79. CL (1-18:0, 2-16:1, 3-18:1, 4-16:1) phospholipase (1-position), mitochondrial membrane (r_2593), EC 3.5.1.-
   H2O + cardiolipin (1-18:0, 2-16:1, 3-18:1, 4-16:1) → H+ + monolysocardiolipin (2-16:1, 3-18:1, 4-16:1) + stearate  (mitochondrial membrane)
   Genes: CLD1
   Evidence: PMID 22345606

80. CL (1-18:0, 2-16:1, 3-16:0, 4-18:1) phospholipase (1-position), mitochondrial membrane (r_2594), EC 3.5.1.-
   H2O + cardiolipin (1-18:0, 2-16:1, 3-16:0, 4-18:1) → H+ + monolysocardiolipin (2-16:1, 3-16:0, 4-18:1) + stearate  (mitochondrial membrane)
   Genes: CLD1
   Evidence: PMID 22345606

81. CL (1-18:0, 2-16:1, 3-16:1, 4-18:1) phospholipase (1-position), mitochondrial membrane (r_2595), EC 3.5.1.-
   H2O + cardiolipin (1-18:0, 2-16:1, 3-16:1, 4-18:1) → H+ + monolysocardiolipin (2-16:1, 3-16:1, 4-18:1) + stearate  (mitochondrial membrane)
   Genes: CLD1
   Evidence: PMID 22345606

82. CL (1-16:0, 2-18:1, 3-16:0, 4-16:1) phospholipase (1-position), mitochondrial membrane (r_2596), EC 3.5.1.-
   H2O + cardiolipin (1-16:0, 2-18:1, 3-16:0, 4-16:1) → H+ + palmitate + monolysocardiolipin (2-18:1, 3-16:0, 4-16:1)  (mitochondrial membrane)
   Genes: CLD1
   Evidence: PMID 22345606

83. CL (1-16:0, 2-18:1, 3-16:1, 4-16:1) phospholipase (1-position), mitochondrial membrane (r_2597), EC 3.5.1.-
   H2O + cardiolipin (1-16:0, 2-18:1, 3-16:1, 4-16:1) → H+ + palmitate + monolysocardiolipin (2-18:1, 3-16:1, 4-16:1)  (mitochondrial membrane)
   Genes: CLD1
   Evidence: PMID 22345606

84. CL (1-16:0, 2-18:1, 3-18:0, 4-16:1) phospholipase (1-position), mitochondrial membrane (r_2598), EC 3.5.1.-
   H2O + cardiolipin (1-16:0, 2-18:1, 3-18:0, 4-16:1) → H+ + palmitate + monolysocardiolipin (2-18:1, 3-18:0, 4-16:1)  (mitochondrial membrane)
   Genes: CLD1
   Evidence: PMID 22345606

85. CL (1-16:0, 2-18:1, 3-18:1, 4-16:1) phospholipase (1-position), mitochondrial membrane (r_2599), EC 3.5.1.-
   H2O + cardiolipin (1-16:0, 2-18:1, 3-18:1, 4-16:1) → H+ + palmitate + monolysocardiolipin (2-18:1, 3-18:1, 4-16:1)  (mitochondrial membrane)
   Genes: CLD1
   Evidence: PMID 22345606

86. CL (1-16:0, 2-18:1, 3-16:0, 4-18:1) phospholipase (1-position), mitochondrial membrane (r_2600), EC 3.5.1.-
   H2O + cardiolipin (1-16:0, 2-18:1, 3-16:0, 4-18:1) → H+ + palmitate + monolysocardiolipin (2-18:1, 3-16:0, 4-18:1)  (mitochondrial membrane)
   Genes: CLD1
   Evidence: PMID 22345606

87. CL (1-16:0, 2-18:1, 3-16:1, 4-18:1) phospholipase (1-position), mitochondrial membrane (r_2601), EC 3.5.1.-
   H2O + cardiolipin (1-16:0, 2-18:1, 3-16:1, 4-18:1) → H+ + palmitate + monolysocardiolipin (2-18:1, 3-16:1, 4-18:1)  (mitochondrial membrane)
   Genes: CLD1
   Evidence: PMID 22345606

88. CL (1-16:0, 2-16:1, 3-16:0, 4-16:1) phospholipase (3-position), mitochondrial membrane (r_2602), EC 3.5.1.-
   H2O + cardiolipin (1-16:0, 2-16:1, 3-16:0, 4-16:1) → H+ + palmitate + monolysocardiolipin (1-16:0, 2-16:1, 4-16:1)  (mitochondrial membrane)
   Genes: CLD1
   Evidence: PMID 22345606

89. CL (1-16:0, 2-16:1, 3-18:0, 4-16:1) phospholipase (3-position), mitochondrial membrane (r_2603), EC 3.5.1.-
   H2O + cardiolipin (1-16:0, 2-16:1, 3-18:0, 4-16:1) → H+ + stearate + monolysocardiolipin (1-16:0, 2-16:1, 4-16:1)  (mitochondrial membrane)
   Genes: CLD1
   Evidence: PMID 22345606

90. CL (1-16:0, 2-16:1, 3-16:0, 4-18:1) phospholipase (3-position), mitochondrial membrane (r_2604), EC 3.5.1.-
   H2O + cardiolipin (1-16:0, 2-16:1, 3-16:0, 4-18:1) → H+ + palmitate + monolysocardiolipin (1-16:0, 2-16:1, 4-18:1)  (mitochondrial membrane)
   Genes: CLD1
   Evidence: PMID 22345606

91. CL (1-16:1, 2-16:1, 3-16:0, 4-16:1) phospholipase (3-position), mitochondrial membrane (r_2605), EC 3.5.1.-
   H2O + cardiolipin (1-16:1, 2-16:1, 3-16:0, 4-16:1) → H+ + palmitate + monolysocardiolipin (1-16:1, 2-16:1, 4-16:1)  (mitochondrial membrane)
   Genes: CLD1
   Evidence: PMID 22345606

92. CL (1-16:1, 2-16:1, 3-18:0, 4-16:1) phospholipase (3-position), mitochondrial membrane (r_2606), EC 3.5.1.-
   H2O + cardiolipin (1-16:1, 2-16:1, 3-18:0, 4-16:1) → H+ + stearate + monolysocardiolipin (1-16:1, 2-16:1, 4-16:1)  (mitochondrial membrane)
   Genes: CLD1
   Evidence: PMID 22345606

93. CL (1-16:1, 2-16:1, 3-16:0, 4-18:1) phospholipase (3-position), mitochondrial membrane (r_2607), EC 3.5.1.-
   H2O + cardiolipin (1-16:1, 2-16:1, 3-16:0, 4-18:1) → H+ + palmitate + monolysocardiolipin (1-16:1, 2-16:1, 4-18:1)  (mitochondrial membrane)
   Genes: CLD1
   Evidence: PMID 22345606

94. CL (1-18:0, 2-16:1, 3-16:0, 4-16:1) phospholipase (3-position), mitochondrial membrane (r_2608), EC 3.5.1.-
   H2O + cardiolipin (1-18:0, 2-16:1, 3-16:0, 4-16:1) → H+ + palmitate + monolysocardiolipin (1-18:0, 2-16:1, 4-16:1)  (mitochondrial membrane)
   Genes: CLD1
   Evidence: PMID 22345606

95. CL (1-18:0, 2-16:1, 3-18:0, 4-16:1) phospholipase (3-position), mitochondrial membrane (r_2609), EC 3.5.1.-
   H2O + cardiolipin (1-18:0, 2-16:1, 3-18:0, 4-16:1) → H+ + stearate + monolysocardiolipin (1-18:0, 2-16:1, 4-16:1)  (mitochondrial membrane)
   Genes: CLD1
   Evidence: PMID 22345606

96. CL (1-18:0, 2-16:1, 3-16:0, 4-18:1) phospholipase (3-position), mitochondrial membrane (r_2610), EC 3.5.1.-
   H2O + cardiolipin (1-18:0, 2-16:1, 3-16:0, 4-18:1) → H+ + palmitate + monolysocardiolipin (1-18:0, 2-16:1, 4-18:1)  (mitochondrial membrane)
   Genes: CLD1
   Evidence: PMID 22345606

97. CL (1-18:1, 2-16:1, 3-16:0, 4-16:1) phospholipase (3-position), mitochondrial membrane (r_2611), EC 3.5.1.-
   H2O + cardiolipin (1-18:1, 2-16:1, 3-16:0, 4-16:1) → H+ + palmitate + monolysocardiolipin (1-18:1, 2-16:1, 4-16:1)  (mitochondrial membrane)
   Genes: CLD1
   Evidence: PMID 22345606

98. CL (1-18:1, 2-16:1, 3-18:0, 4-16:1) phospholipase (3-position), mitochondrial membrane (r_2612), EC 3.5.1.-
   H2O + cardiolipin (1-18:1, 2-16:1, 3-18:0, 4-16:1) → H+ + stearate + monolysocardiolipin (1-18:1, 2-16:1, 4-16:1)  (mitochondrial membrane)
   Genes: CLD1
   Evidence: PMID 22345606

99. CL (1-18:1, 2-16:1, 3-16:0, 4-18:1) phospholipase (3-position), mitochondrial membrane (r_2613), EC 3.5.1.-
   H2O + cardiolipin (1-18:1, 2-16:1, 3-16:0, 4-18:1) → H+ + palmitate + monolysocardiolipin (1-18:1, 2-16:1, 4-18:1)  (mitochondrial membrane)
   Genes: CLD1
   Evidence: PMID 22345606

100. CL (1-16:0, 2-18:1, 3-16:0, 4-16:1) phospholipase (3-position), mitochondrial membrane (r_2614), EC 3.5.1.-
   H2O + cardiolipin (1-16:0, 2-18:1, 3-16:0, 4-16:1) → H+ + palmitate + monolysocardiolipin (1-16:0, 2-18:1, 4-16:1)  (mitochondrial membrane)
   Genes: CLD1
   Evidence: PMID 22345606

101. CL (1-16:0, 2-18:1, 3-18:0, 4-16:1) phospholipase (3-position), mitochondrial membrane (r_2615), EC 3.5.1.-
   H2O + cardiolipin (1-16:0, 2-18:1, 3-18:0, 4-16:1) → H+ + stearate + monolysocardiolipin (1-16:0, 2-18:1, 4-16:1)  (mitochondrial membrane)
   Genes: CLD1
   Evidence: PMID 22345606

102. CL (1-16:0, 2-18:1, 3-16:0, 4-18:1) phospholipase (3-position), mitochondrial membrane (r_2616), EC 3.5.1.-
   H2O + cardiolipin (1-16:0, 2-18:1, 3-16:0, 4-18:1) → H+ + palmitate + monolysocardiolipin (1-16:0, 2-18:1, 4-18:1)  (mitochondrial membrane)
   Genes: CLD1
   Evidence: PMID 22345606

103. CL (1-16:1, 2-18:1, 3-16:0, 4-16:1) phospholipase (3-position), mitochondrial membrane (r_2617), EC 3.5.1.-
   H2O + cardiolipin (1-16:1, 2-18:1, 3-16:0, 4-16:1) → H+ + palmitate + monolysocardiolipin (1-16:1, 2-18:1, 4-16:1)  (mitochondrial membrane)
   Genes: CLD1
   Evidence: PMID 22345606

104. CL (1-16:1, 2-18:1, 3-18:0, 4-16:1) phospholipase (3-position), mitochondrial membrane (r_2618), EC 3.5.1.-
   H2O + cardiolipin (1-16:1, 2-18:1, 3-18:0, 4-16:1) → H+ + stearate + monolysocardiolipin (1-16:1, 2-18:1, 4-16:1)  (mitochondrial membrane)
   Genes: CLD1
   Evidence: PMID 22345606

105. CL (1-16:1, 2-18:1, 3-16:0, 4-18:1) phospholipase (3-position), mitochondrial membrane (r_2619), EC 3.5.1.-
   H2O + cardiolipin (1-16:1, 2-18:1, 3-16:0, 4-18:1) → H+ + palmitate + monolysocardiolipin (1-16:1, 2-18:1, 4-18:1)  (mitochondrial membrane)
   Genes: CLD1
   Evidence: PMID 22345606

106. lysoPC acyltransferase (1-16:0, 2-16:1), mitochondrial membrane (r_2812)
   1-acylglycerophosphocholine (16:0) + palmitoleoyl-CoA(4-) → phosphatidylcholine (1-16:0, 2-16:1) + CoA  (mitochondrial membrane)

107. lysoPC acyltransferase (1-16:0, 2-18:1), mitochondrial membrane (r_2813)
   1-acylglycerophosphocholine (16:0) + oleoyl-CoA → phosphatidylcholine (1-16:0, 2-18:1) + CoA  (mitochondrial membrane)

108. lysoPC acyltransferase (1-16:1, 2-16:1), mitochondrial membrane (r_2814)
   1-acylglycerophosphocholine (16:1) + palmitoleoyl-CoA(4-) → phosphatidylcholine (1-16:1, 2-16:1) + CoA  (mitochondrial membrane)

109. lysoPC acyltransferase (1-16:1, 2-18:1), mitochondrial membrane (r_2815)
   1-acylglycerophosphocholine (16:1) + oleoyl-CoA → phosphatidylcholine (1-16:1, 2-18:1) + CoA  (mitochondrial membrane)

110. lysoPC acyltransferase (1-18:0, 2-16:1), mitochondrial membrane (r_2816)
   1-acylglycerophosphocholine (18:0) + palmitoleoyl-CoA(4-) → phosphatidylcholine (1-18:0, 2-16:1) + CoA  (mitochondrial membrane)

111. lysoPC acyltransferase (1-18:0, 2-18:1), mitochondrial membrane (r_2817)
   1-acylglycerophosphocholine (18:0) + oleoyl-CoA → phosphatidylcholine (1-18:0, 2-18:1) + CoA  (mitochondrial membrane)

112. lysoPC acyltransferase (1-18:1, 2-16:1), mitochondrial membrane (r_2818)
   1-acylglycerophosphocholine (18:1) + palmitoleoyl-CoA(4-) → phosphatidylcholine (1-18:1, 2-16:1) + CoA  (mitochondrial membrane)

113. lysoPC acyltransferase (1-18:1, 2-18:1), mitochondrial membrane (r_2819)
   1-acylglycerophosphocholine (18:1) + oleoyl-CoA → phosphatidylcholine (1-18:1, 2-18:1) + CoA  (mitochondrial membrane)

114. LPC phospholipase B (16:1), ER membrane (r_3031), EC 3.1.1.5
   H2O + 1-acylglycerophosphocholine (16:1) → H+ + palmitoleate + sn-glycero-3-phosphocholine  (endoplasmic reticulum membrane)
   Genes: NTE1
   Evidence: PMID 22345606

115. LPC phospholipase B (18:0), ER membrane (r_3032), EC 3.1.1.5
   H2O + 1-acylglycerophosphocholine (18:0) → H+ + stearate + sn-glycero-3-phosphocholine  (endoplasmic reticulum membrane)
   Genes: NTE1
   Evidence: PMID 22345606

116. LPC phospholipase B (18:1), ER membrane (r_3033), EC 3.1.1.5
   H2O + 1-acylglycerophosphocholine (18:1) → H+ + oleate + sn-glycero-3-phosphocholine  (endoplasmic reticulum membrane)
   Genes: NTE1
   Evidence: PMID 22345606

117. PE phospholipase B (1-16:0, 2-16:1), cell envelope (r_3046), EC 3.1.1.5
   H2O + phosphatidylethanolamine (1-16:0, 2-16:1) → H+ + palmitoleate + 1-acylglycerophosphoethanolamine (16:0)  (cell envelope)
   Genes: PLB2 or PLB1
   Evidence: PMID 22345606

118. LPE phospholipase B (16:0), cell envelope (r_3054), EC 3.1.1.5
   H2O + 1-acylglycerophosphoethanolamine (16:0) → H+ + palmitate + sn-glycero-3-phosphoethanolamine  (cell envelope)
   Genes: PLB2 or PLB1
   Evidence: PMID 22345606

119. PE phospholipase B (1-18:1, 2-16:1), cell envelope (r_3049), EC 3.1.1.5
   H2O + phosphatidylethanolamine (1-18:1, 2-16:1) → H+ + palmitoleate + 1-acylglycerophosphoethanolamine (18:1)  (cell envelope)
   Genes: PLB2 or PLB1
   Evidence: PMID 22345606

120. PE phospholipase B (1-18:0, 2-18:1), cell envelope (r_3052), EC 3.1.1.5
   H2O + phosphatidylethanolamine (1-18:0, 2-18:1) → H+ + oleate + 1-acylglycerophosphoethanolamine (18:0)  (cell envelope)
   Genes: PLB2 or PLB1
   Evidence: PMID 22345606

121. LPE phospholipase B (18:0), cell envelope (r_3056), EC 3.1.1.5
   H2O + 1-acylglycerophosphoethanolamine (18:0) → H+ + stearate + sn-glycero-3-phosphoethanolamine  (cell envelope)
   Genes: PLB2 or PLB1
   Evidence: PMID 22345606

122. PE phospholipase B (1-18:1, 2-18:1), cell envelope (r_3053), EC 3.1.1.5
   H2O + phosphatidylethanolamine (1-18:1, 2-18:1) → H+ + oleate + 1-acylglycerophosphoethanolamine (18:1)  (cell envelope)
   Genes: PLB2 or PLB1
   Evidence: PMID 22345606

123. PG phospholipase C (1-16:0, 2-16:1), mitochondrial membrane (r_3098), EC 3.1.4.-
   H2O + phosphatidylglycerol (1-16:0, 2-16:1) → 2 H+ + glycerol 3-phosphate + diglyceride (1-16:0, 2-16:1)  (mitochondrial membrane)
   Genes: PGC1
   Evidence: PMID 22345606
   Note: model.S(1588,1772) curated (PR #222)

124. PG phospholipase C (1-16:1, 2-16:1), mitochondrial membrane (r_3099), EC 3.1.4.-
   H2O + phosphatidylglycerol (1-16:1, 2-16:1) → 2 H+ + glycerol 3-phosphate + diglyceride (1-16:1, 2-16:1)  (mitochondrial membrane)
   Genes: PGC1
   Evidence: PMID 22345606
   Note: model.S(1588,1773) curated (PR #222)

125. PG phospholipase C (1-18:0, 2-16:1), mitochondrial membrane (r_3100), EC 3.1.4.-
   H2O + phosphatidylglycerol (1-18:0, 2-16:1) → 2 H+ + glycerol 3-phosphate + diglyceride (1-18:0, 2-16:1)  (mitochondrial membrane)
   Genes: PGC1
   Evidence: PMID 22345606
   Note: model.S(1588,1774) curated (PR #222)

126. PG phospholipase C (1-18:1, 2-16:1), mitochondrial membrane (r_3101), EC 3.1.4.-
   H2O + phosphatidylglycerol (1-18:1, 2-16:1) → 2 H+ + glycerol 3-phosphate + diglyceride (1-18:1, 2-16:1)  (mitochondrial membrane)
   Genes: PGC1
   Evidence: PMID 22345606
   Note: model.S(1588,1775) curated (PR #222)

127. PG phospholipase C (1-16:0, 2-18:1), mitochondrial membrane (r_3102), EC 3.1.4.-
   H2O + phosphatidylglycerol (1-16:0, 2-18:1) → 2 H+ + glycerol 3-phosphate + diglyceride (1-16:0, 2-18:1)  (mitochondrial membrane)
   Genes: PGC1
   Evidence: PMID 22345606
   Note: model.S(1588,1776) curated (PR #222)

128. PG phospholipase C (1-16:1, 2-18:1), mitochondrial membrane (r_3103), EC 3.1.4.-
   H2O + phosphatidylglycerol (1-16:1, 2-18:1) → 2 H+ + glycerol 3-phosphate + diglyceride (1-16:1, 2-18:1)  (mitochondrial membrane)
   Genes: PGC1
   Evidence: PMID 22345606
   Note: model.S(1588,1777) curated (PR #222)

129. PC phospholipase D (1-16:1, 2-16:1), cell envelope (r_3105), EC 3.1.4.4
   H+ + H2O + phosphatidylcholine (1-16:1, 2-16:1) → choline + phosphatidate (1-16:1, 2-16:1)  (cell envelope)
   Genes: SPO14
   Evidence: PMID 22345606
   Note: model.S(600,1779) curated (PR #222)

130. PC phospholipase D (1-16:1, 2-18:1), cell envelope (r_3109), EC 3.1.4.4
   H+ + H2O + phosphatidylcholine (1-16:1, 2-18:1) → choline + phosphatidate (1-16:1, 2-18:1)  (cell envelope)
   Genes: SPO14
   Evidence: PMID 22345606
   Note: model.S(600,1783) curated (PR #222)

131. Putative esterase YMR210W (EC 3.1.1.-) (r_4309)
   H2O + 1-oleoyl-sn-glycerol → glycerol + H+ + oleate  (cytoplasm)
   Genes: MGL2
   Note: added after new annotation (PR #142)

132. glycerol-3-phosphate dehydrogenase (fad) (r_0490), EC 1.1.5.3
   FAD + glycerol 3-phosphate + H+ → dihydroxyacetone phosphate + FADH2  (mitochondrion)
   Genes: GUT2
   Note: model.S(606,384) curated (PR #222)

133. glycerol-3-phosphate dehydrogenase (NAD) (r_0492), EC 1.1.1.8
   dihydroxyacetone phosphate + H+ + NADH → glycerol 3-phosphate + NAD  (mitochondrion)
   Genes: GPD2

Genes: GUT2, GPD1, GPD2, AYR1, CDS1, CHO1, PSD1, PSD2, CHO2, OPI3, EPT1, CPT1, CLD1, NTE1, PLB2, PLB1, PGC1, SPO14, MGL2